HS (PaulineGHG/aucomana): GABA shunt
Organism: an organism or community that the file does not name
4 reactions and 6 genes.

1. 4-aminobutyrate transaminase
   2-oxoglutarate + 4-aminobutanoate <=> succinate semialdehyde + L-glutamate  (cytosol)
   Genes: (EcHS_A1417) or (EcHS_A2797)

2. L-Glutamate:NAD+ oxidoreductase (deaminating)
   NAD(P)+ + H2O + L-glutamate <=> NAD(P)H + 2-oxoglutarate + ammonium + H+  (cytosol)
   Genes: EcHS_A1845

3. glutamate decarboxylase GadB
   H+ + L-glutamate => CO2 + 4-aminobutanoate  (cytosol)
   Genes: (EcHS_A1578) or (EcHS_A3720) or (EcHS_A1578 and EcHS_A3720)

4. Succinate-semialdehyde:NAD+ oxidoreductase
   succinate semialdehyde + NAD+ + H2O => succinate + NADH + 2 H+  (cytosol)
   Genes: EcHS_A1415